Pathway: Riboflavin metabolism - Hydrogenophaga sp. ANAO-22
KEGG pathway hyda00740
Organism: Hydrogenophaga sp. ANAO-22 (Prokaryotes > Bacteria > Betaproteobacteria > Hydrogenophaga)
Genes are placed on KEGG's reference pathway by orthology. The organism may not use every step.
Class: Metabolism > Metabolism of cofactors and vitamins

[Riboflavin biosynthesis, plants and bacteria, GTP => riboflavin/FMN/FAD (module M00125, partly present)]
Step 1: GTP => 2,5-Diamino-6-(5-phospho-D-ribosylamino)pyrimidin-4(3H)-one. GTP + 4 H2O <=> Formate + 2,5-Diamino-6-(5-phospho-D-ribosylamino)pyrimidin-4(3H)-one + 2 Orthophosphate (R00425, EC 3.5.4.25). Catalysed by 3,4-dihydroxy 2-butanone 4-phosphate synthase / GTP cyclohydrolase II: ribBA (ABSY19_02870).
Step 2: 2,5-Diamino-6-(5-phospho-D-ribosylamino)pyrimidin-4(3H)-one => 5-Amino-6-(5'-phosphoribosylamino)uracil. 2,5-Diamino-6-(5-phospho-D-ribosylamino)pyrimidin-4(3H)-one + H2O <=> 5-Amino-6-(5'-phosphoribosylamino)uracil + Ammonia (R03459, EC 3.5.4.26). Catalysed by diaminohydroxyphosphoribosylaminopyrimidine deaminase / 5-amino-6-(5-phosphoribosylamino)uracil reductase: ribD (ABSY19_02835).
Step 3: 5-Amino-6-(5'-phosphoribosylamino)uracil => 5-Amino-6-(5'-phospho-D-ribitylamino)uracil. 5-Amino-6-(5'-phospho-D-ribitylamino)uracil + NADP+ <=> 5-Amino-6-(5'-phosphoribosylamino)uracil + NADPH + H+ (R03458, EC 1.1.1.193). Catalysed by diaminohydroxyphosphoribosylaminopyrimidine deaminase / 5-amino-6-(5-phosphoribosylamino)uracil reductase: ribD.
Step 4: 5-Amino-6-(5'-phospho-D-ribitylamino)uracil => 5-Amino-6-(1-D-ribitylamino)uracil. 5-Amino-6-(5'-phospho-D-ribitylamino)uracil + H2O <=> 5-Amino-6-(1-D-ribitylamino)uracil + Orthophosphate (R07280, EC 3.1.3.104). Catalysed by FMN hydrolase / 5-amino-6-(5-phospho-D-ribitylamino)uracil phosphatase: ABSY19_02590.
Step 5: New starting compound: D-Ribulose 5-phosphate => L-3,4-Dihydroxybutan-2-one 4-phosphate. D-Ribulose 5-phosphate <=> L-3,4-Dihydroxybutan-2-one 4-phosphate + Formate (R07281, EC 4.1.99.12). Catalysed by 3,4-dihydroxy 2-butanone 4-phosphate synthase / GTP cyclohydrolase II: ribBA.
Step 6: 5-Amino-6-(1-D-ribitylamino)uracil + L-3,4-Dihydroxybutan-2-one 4-phosphate => 6,7-Dimethyl-8-(D-ribityl)lumazine. 5-Amino-6-(1-D-ribitylamino)uracil + L-3,4-Dihydroxybutan-2-one 4-phosphate <=> 6,7-Dimethyl-8-(D-ribityl)lumazine + 2 H2O + Orthophosphate (R04457, EC 2.5.1.78). Catalysed by 6,7-dimethyl-8-ribityllumazine synthase: ribH (ABSY19_02875), ABSY19_08290.
Step 7: 6,7-Dimethyl-8-(D-ribityl)lumazine => Riboflavin. 2 6,7-Dimethyl-8-(D-ribityl)lumazine <=> Riboflavin + 5-Amino-6-(1-D-ribitylamino)uracil (R00066, EC 2.5.1.9). Catalysed by riboflavin synthase: ABSY19_02865.
Step 8: Riboflavin => FMN. Reaction R00549. No gene is listed for this step.
Step 9: FMN => FAD. Reaction R00161. No gene is listed for this step.

[Further reactions]
* FMN => Riboflavin. FMN + H2O <=> Riboflavin + Orthophosphate (R00548, EC 3.1.3.102). Catalysed by FMN hydrolase / 5-amino-6-(5-phospho-D-ribitylamino)uracil phosphatase: ABSY19_02590.
* FMN => Reduced FMN. Reduced FMN + NADP+ <=> FMN + NADPH + H+ (R05706, EC 1.5.1.38). Catalysed by FMN reductase: ssuE (ABSY19_02130).
* Dimethylallyl diphosphate => Dimethylallyl phosphate. Dimethylallyl diphosphate + H2O <=> Dimethylallyl phosphate + Orthophosphate (R12896, EC 3.6.1.-). Catalysed by ADP-ribose diphosphatase: ABSY19_24055.
